One subsystem of KBase model GCF_000015745.1, a genome-scale metabolic model of Geobacillus thermodenitrificans NG80-2: 6 reactions and 5 genes.
The model file names no subsystems; reactions are grouped by the subsystem or pathway that their identifiers have in BiGG, VMH, KEGG or MetaCyc, so a group may be only a fragment of its pathway.

reaction | equation | compartment | EC | gene rule | PMID
1D-myo-Inositol 1-phosphate phosphohydrolase | H2O + Inositol 1-phosphate => Phosphate + L-Inositol | cytosol | 3.1.3.25 | GTNG_RS05085 | -
2-Deoxy-5-keto-D-gluconic acid 6-phosphate Dihydroxyacetone phosphate-lyase | DKHP <=> Glycerone-phosphate + 3-Oxopropanoate | cytosol | 4.1.2.29 | GTNG_RS09430 | -
1D-myo-Inositol 4-phosphate phosphohydrolase | H2O + Inositol 4-phosphate => Phosphate + L-Inositol | cytosol | 3.1.3.25 | GTNG_RS05085 | -
2,4,6/3,5-Pentahydroxycyclohexanone hydro-lyase | 2-Inosose => H2O + DKDI | cytosol | 4.2.1.44 | GTNG_RS09450 | -
3D-(3,5/4)-Trihydroxycyclohexane-1,2-dione acylhydrolase (decyclizing) | H2O + DKDI => H+ + 5-Deoxy glucuronic acid | cytosol | 3.7.1.-, 3.7.1.22 | GTNG_RS09455 | -
5-Deoxy-glucuranate isomerase | 5-Deoxy glucuronic acid <=> DKH | cytosol | 5.3.1.- | GTNG_RS09445 | -

Subsystem: Inositol phosphate metabolism